Cardiolipin Biosynthesis CL(14:0/20:2(11Z,14Z)/18:1(9Z)/18:4(6Z,9Z,12Z,15Z)) (PW203417)

Organism: Homo sapiens
Category: Metabolic

Reactions among these elements:
1. Dihydroxyacetone phosphate + NADH => Glycerol 3-phosphate + NAD; catalyst: Glycerol-3-phosphate dehydrogenase [NAD(+)], cytoplasmic (GPD1)
2. Tetradecanoyl-CoA  + Glycerol 3-phosphate => Coenzyme A + LysoPA(14:0/0:0); catalyst: Glycerol-3-phosphate acyltransferase (GPAM), glycerol-3-phosphate acyltransferase
3. LysoPA(14:0/0:0) + Eicosadienoyl-CoA => Coenzyme A + PA(14:0/20:2(11Z,14Z)); catalyst: 1-Acyl-sn-glycerol-3-phosphate acyltransferase epsilon

Proteins:
Glycerol-3-phosphate dehydrogenase [NAD(+)], cytoplasmic (GPD1, P21695); 1-Acyl-sn-glycerol-3-phosphate acyltransferase epsilon (AGPAT5, Q9NUQ2); Phosphatidate cytidylyltransferase 2 (CDS2, O95674); CDP-diacylglycerol--glycerol-3-phosphate 3-phosphatidyltransferase, mitochondrial (PGS1, Q32NB8); Phosphatidylglycerophosphatase and protein-tyrosine phosphatase 1 (PTPMT1, Q8WUK0); Cardiolipin synthase (CRLS1, Q9UJA2); Glycerol-3-phosphate acyltransferase

Genes in the diagram:
GPAM

Metabolites:
Coenzyme A; Cytidine monophosphate; Cytidine triphosphate; Dihydroxyacetone phosphate; Eicosadienoyl-CoA; Glycerol 3-phosphate; Hydrogen Ion; LysoPA(14:0/0:0); NAD; NADH; PA(14:0/20:2(11Z,14Z)); PG(16:0/16:0); Phosphate; Pyrophosphate; Tetradecanoyl-CoA ; Water

Description:
Cardiolipin (CL) is an important component of the inner mitochondrial membrane where it constitutes about 20% of the total lipid composition. It is essential for the optimal function of numerous enzymes that are involved in mitochondrial energy metabolism (Wikipedia). Cardiolipin biosynthesis occurs mainly in the mitochondria, but there also exists an alternative synthesis route for CDP-diacylglycerol that takes place in the endoplasmic reticulum. This second route may supplement this pathway. All membrane-localized enzymes are coloured dark green in the image. First, dihydroxyacetone phosphate (or glycerone phosphate) from glycolysis is used by the cytosolic enzyme glycerol-3-phosphate dehydrogenase [NAD(+)] to synthesize sn-glycerol 3-phosphate. Second, the mitochondrial outer membrane enzyme glycerol-3-phosphate acyltransferase esterifies an acyl-group to the sn-1 position of sn-glycerol 3-phosphate to form 1-acyl-sn-glycerol 3-phosphate (lysophosphatidic acid or LPA). Third, the enzyme 1-acyl-sn-glycerol-3-phosphate acyltransferase converts LPA into phosphatidic acid (PA or 1,2-diacyl-sn-glycerol 3-phosphate) by esterifying an acyl-group to the sn-2 position of the glycerol backbone. PA is then transferred to the inner mitochondrial membrane to continue cardiolipin synthesis. Fourth, magnesium-dependent phosphatidate cytidylyltransferase catalyzes the conversion of PA into CDP-diacylglycerol. Fifth, CDP-diacylglycerol--glycerol-3-phosphate 3-phosphatidyltransferase synthesizes phosphatidylglycerophosphate (PGP). Sixth, phosphatidylglycerophosphatase and protein-tyrosine phosphatase dephosphorylates PGP to form phosphatidylglycerol (PG). Last, cardiolipin synthase catalyzes the synthesis of cardiolipin by transferring a phosphatidyl group from a second CDP-diacylglycerol to PG. It requires a divalent metal cation cofactor.

References:
PMID 16678169, PMID 21173190, PMID 22409430, PMID 18238778, PMID 16460752